Pathway: Riboflavin metabolism - Hydrogenophaga sp. YM1
KEGG pathway hyy00740
Organism: Hydrogenophaga sp. YM1 (Prokaryotes > Bacteria > Betaproteobacteria > Hydrogenophaga)
Projected from a reference pathway through KEGG orthologs, so not all of it need apply to this organism.
Class: Metabolism > Metabolism of cofactors and vitamins

[Riboflavin biosynthesis, plants and bacteria, GTP => riboflavin/FMN/FAD (module M00125, complete in this genome)]
(1) GTP => 2,5-Diamino-6-(5-phospho-D-ribosylamino)pyrimidin-4(3H)-one. GTP + 4 H2O <=> Formate + 2,5-Diamino-6-(5-phospho-D-ribosylamino)pyrimidin-4(3H)-one + 2 Orthophosphate (R00425, EC 3.5.4.25). Catalysed by 3,4-dihydroxy 2-butanone 4-phosphate synthase / GTP cyclohydrolase II: JNX00_08825, JNX00_12315.
(2) 2,5-Diamino-6-(5-phospho-D-ribosylamino)pyrimidin-4(3H)-one => 5-Amino-6-(5'-phosphoribosylamino)uracil. 2,5-Diamino-6-(5-phospho-D-ribosylamino)pyrimidin-4(3H)-one + H2O <=> 5-Amino-6-(5'-phosphoribosylamino)uracil + Ammonia (R03459, EC 3.5.4.26). Catalysed by diaminohydroxyphosphoribosylaminopyrimidine deaminase / 5-amino-6-(5-phosphoribosylamino)uracil reductase: ribD (JNX00_08865).
(3) 5-Amino-6-(5'-phosphoribosylamino)uracil => 5-Amino-6-(5'-phospho-D-ribitylamino)uracil. 5-Amino-6-(5'-phospho-D-ribitylamino)uracil + NADP+ <=> 5-Amino-6-(5'-phosphoribosylamino)uracil + NADPH + H+ (R03458, EC 1.1.1.193). Catalysed by diaminohydroxyphosphoribosylaminopyrimidine deaminase / 5-amino-6-(5-phosphoribosylamino)uracil reductase: ribD.
(4) 5-Amino-6-(5'-phospho-D-ribitylamino)uracil => 5-Amino-6-(1-D-ribitylamino)uracil. 5-Amino-6-(5'-phospho-D-ribitylamino)uracil + H2O <=> 5-Amino-6-(1-D-ribitylamino)uracil + Orthophosphate (R07280, EC 3.1.3.104). Catalysed by FMN hydrolase / 5-amino-6-(5-phospho-D-ribitylamino)uracil phosphatase: JNX00_09060.
(5) New starting compound: D-Ribulose 5-phosphate => L-3,4-Dihydroxybutan-2-one 4-phosphate. D-Ribulose 5-phosphate <=> L-3,4-Dihydroxybutan-2-one 4-phosphate + Formate (R07281, EC 4.1.99.12). Catalysed by 3,4-dihydroxy 2-butanone 4-phosphate synthase / GTP cyclohydrolase II: JNX00_08825, JNX00_12315.
(6) 5-Amino-6-(1-D-ribitylamino)uracil + L-3,4-Dihydroxybutan-2-one 4-phosphate => 6,7-Dimethyl-8-(D-ribityl)lumazine. 5-Amino-6-(1-D-ribitylamino)uracil + L-3,4-Dihydroxybutan-2-one 4-phosphate <=> 6,7-Dimethyl-8-(D-ribityl)lumazine + 2 H2O + Orthophosphate (R04457, EC 2.5.1.78). Catalysed by 6,7-dimethyl-8-ribityllumazine synthase: JNX00_08820, JNX00_17395.
(7) 6,7-Dimethyl-8-(D-ribityl)lumazine => Riboflavin. 2 6,7-Dimethyl-8-(D-ribityl)lumazine <=> Riboflavin + 5-Amino-6-(1-D-ribitylamino)uracil (R00066, EC 2.5.1.9). Catalysed by riboflavin synthase: JNX00_08830.
(8) Riboflavin => FMN. ATP + Riboflavin <=> ADP + FMN (R00549, EC 2.7.1.26). Catalysed by riboflavin kinase / FMN adenylyltransferase: JNX00_07455.
(9) FMN => FAD. ATP + FMN <=> Diphosphate + FAD (R00161, EC 2.7.7.2). Catalysed by riboflavin kinase / FMN adenylyltransferase: JNX00_07455.

[Further reactions]
FMN => Riboflavin. FMN + H2O <=> Riboflavin + Orthophosphate (R00548, EC 3.1.3.102). Catalysed by FMN hydrolase / 5-amino-6-(5-phospho-D-ribitylamino)uracil phosphatase: JNX00_09060.
Dimethylallyl diphosphate => Dimethylallyl phosphate. Dimethylallyl diphosphate + H2O <=> Dimethylallyl phosphate + Orthophosphate (R12896, EC 3.6.1.-). Catalysed by ADP-ribose diphosphatase: JNX00_15090.

[Modules complete in this genome]
Riboflavin biosynthesis, plants and bacteria, GTP => riboflavin/FMN/FAD (M00125)
